One subsystem of Gut microbiome atlas model msp_1634, a genome-scale metabolic model of Slackia piriformis (metagenomic species pangenome msp_1634): 40 reactions.
The model file names no subsystems; reactions are grouped by the subsystem or pathway that their identifiers have in BiGG, VMH, KEGG or MetaCyc, so a group may be only a fragment of its pathway.

1. ATP phosphohydrolase (protein-secreting), EC 3.6.1.3, 3.6.1.5, 3.6.1.8, 3.6.1.15, 3.6.3.1, 3.6.3.2, 3.6.3.3, 3.6.3.4, 3.6.3.5, 3.6.3.6, 3.6.3.7, 3.6.3.8, 3.6.3.9, 3.6.3.10, 3.6.3.11, 3.6.3.12, 3.6.3.14, 3.6.3.15, 3.6.3.16, 3.6.3.17, 3.6.3.18, 3.6.3.19, 3.6.3.20, 3.6.3.21, 3.6.3.22, 3.6.3.23, 3.6.3.24, 3.6.3.25, 3.6.3.26, 3.6.3.27, 3.6.3.28, 3.6.3.29, 3.6.3.30, 3.6.3.31, 3.6.3.32, 3.6.3.33, 3.6.3.34, 3.6.3.35, 3.6.3.36, 3.6.3.37, 3.6.3.38, 3.6.3.39, 3.6.3.40, 3.6.3.41, 3.6.3.42, 3.6.3.43, 3.6.3.44, 3.6.3.46, 3.6.3.47, 3.6.3.48, 3.6.3.49, 3.6.3.50, 3.6.3.51, 3.6.3.52, 3.6.3.53, 3.6.4.1, 3.6.4.2, 3.6.4.3, 3.6.4.4, 3.6.4.5, 3.6.4.6, 3.6.4.7, 3.6.4.8, 3.6.4.9, 3.6.4.10, 3.6.4.11, 3.6.1.-
   H2O + ATP => ADP + Phosphate + H+  (cytosol)

2. ATP:AMP phosphotransferase, EC 2.7.4.3
   ATP + AMP <=> 2 ADP  (cytosol)

3. ATP:carbamate phosphotransferase, EC 2.7.2.2
   ATP + CO2 + NH3 <=> ADP + H+ + Carbamoylphosphate  (cytosol)

4. ATP:nucleoside-diphosphate phosphatransferase, EC 2.7.4.6
   ATP + GDP <=> ADP + GTP  (cytosol)

5. ATP:nucleoside-diphosphate phosphatransferase, EC 2.7.4.6
   ATP + NDP <=> ADP + NTP  (cytosol)

6. Guanosine 5'-triphosphate pyrophosphohydrolase, EC 3.6.1.8, 3.6.1.19
   H2O + GTP => PPi + GMP  (cytosol)

7. ATP:(d)GMP phosphotransferase, EC 2.7.4.8
   ATP + GMP <=> ADP + GDP  (cytosol)

8. Xanthosine-5'-phosphate:ammonia ligase (AMP-forming), EC 6.3.4.1, 6.3.5.2
   ATP + NH3 + XMP <=> PPi + AMP + H+ + GMP  (cytosol)

9. ATP:GTP 3'-pyrophosphotransferase, EC 2.7.6.5
   ATP + GTP => AMP + Guanosine 5'-triphosphate,3'-diphosphate  (cytosol)

10. ATP:nucleoside-diphosphate phosphatransferase, EC 2.7.4.6
   ATP + IDP <=> ADP + ITP  (cytosol)

11. Inosine 5'-triphosphate pyrophosphohydrolase, EC 3.6.1.8, 3.6.1.19
   H2O + ITP => PPi + IMP  (cytosol)

12. IMP 1,2-hydrolase (decyclizing), EC 3.5.4.10
   H2O + IMP <=> FAICAR  (cytosol)

13. IMP:NAD+ oxidoreductase, EC 1.1.1.205
   H2O + NAD + IMP <=> NADH + H+ + XMP  (cytosol)

14. Xanthosine-5'-phosphate:L-glutamine amido-ligase (AMP-forming), EC 6.3.5.2
   H2O + ATP + L-Glutamine + XMP => PPi + AMP + L-Glutamate + H+ + GMP  (cytosol)

15. IMP:L-aspartate ligase (GDP-forming), EC 6.3.4.4
   GTP + L-Aspartate + IMP <=> Phosphate + GDP + 2 H+ + Adenylosuccinate  (cytosol)

16. N6-(1,2-Dicarboxyethyl)AMP AMP-lyase, EC 4.3.2.2
   Adenylosuccinate <=> AMP + Fumarate  (cytosol)

17. 1-(5'-Phosphoribosyl)-5-amino-4-(N-succinocarboxamide)-imidazole, EC 4.3.2.2
   SAICAR <=> Fumarate + AICAR  (cytosol)

18. 10-Formyltetrahydrofolate:5'-phosphoribosyl-5-amino-4-, EC 2.1.2.3
   10-Formyltetrahydrofolate + AICAR => Tetrahydrofolate + FAICAR  (cytosol)

19. ADPribose ribophosphohydrolase, EC 3.6.1.13
   H2O + ADPribose => AMP + ribose-5-phosphate  (cytosol)

20. 5-Phosphoribosylamine:pyrophosphate phosphoribosyltransferase, EC 2.4.2.14
   H2O + L-Glutamine + PRPP => PPi + L-Glutamate + 5-Phosphoribosylamine  (cytosol)

21. 5-Phospho-D-ribosylamine:glycine ligase (ADP-forming), EC 6.3.4.13
   ATP + Glycine + 5-Phosphoribosylamine => ADP + Phosphate + H+ + GAR  (cytosol)

22. 10-Formyltetrahydrofolate:5'-phosphoribosylglycinamide, EC 2.1.2.2
   10-Formyltetrahydrofolate + GAR => H+ + Tetrahydrofolate + N-Formyl-GAR  (cytosol)

23. 5'-Phosphoribosylformylglycinamide:L-glutamine amido-ligase, EC 6.3.5.3
   H2O + ATP + L-Glutamine + N-Formyl-GAR => ADP + Phosphate + L-Glutamate + H+ + 5'-Phosphoribosylformylglycinamidine  (cytosol)

24. 2-(Formamido)-N1-(5-phosphoribosyl)acetamidine cyclo-ligase, EC 6.3.3.1
   ATP + 5'-Phosphoribosylformylglycinamidine <=> ADP + Phosphate + H+ + AIR  (cytosol)

25. dGTP triphosphohydrolase, EC 3.1.5.1
   H+ + Deoxyguanosine + Triphosphate => H2O + dGTP  (cytosol)

26. 2'-Deoxyguanosine 5'-triphosphate pyrophosphohydrolase, EC 3.6.1.19
   H2O + dGTP => PPi + dGMP  (cytosol)

27. ATP:(d)GMP phosphotransferase, EC 2.7.4.12, 2.7.4.8
   ATP + dGMP <=> ADP + dGDP  (cytosol)

28. ATP:nucleoside-diphosphate phosphatransferase, EC 2.7.4.6
   ATP + dGDP <=> ADP + dGTP  (cytosol)

29. Deoxyguanosine:orthophosphate ribosyltransferase, EC 2.4.2.1, 2.4.2.4
   Phosphate + H+ + Deoxyguanosine <=> Guanine + deoxyribose-1-phosphate  (cytosol)

30. GMP:pyrophosphate phosphoribosyltransferase, EC 2.4.2.7, 2.4.2.8, 2.4.2.22
   PRPP + Guanine => PPi + GMP  (cytosol)

31. guanosine:orthophosphate ribosyltransferase, EC 2.4.2.1, 2.4.2.15
   Phosphate + H+ + Guanosine <=> Guanine + Ribose 1-phosphate  (cytosol)

32. Deoxyadenosine:orthophosphate ribosyltransferase, EC 2.4.2.1, 2.4.2.4
   Phosphate + H+ + Deoxyadenosine <=> Adenine + deoxyribose-1-phosphate  (cytosol)

33. AMP:pyrophosphate phosphoribosyltransferase, EC 2.4.2.7, 2.4.2.8
   PRPP + Adenine => PPi + AMP  (cytosol)

34. XMP:pyrophosphate phosphoribosyltransferase, EC 2.4.2.22, 2.4.2.8
   PRPP + XAN => PPi + XMP  (cytosol)

35. XTP pyrophosphohydrolase, EC 3.6.1.19
   H2O + XTP => PPi + XMP  (cytosol)

36. ATP:nucleoside-diphosphate phosphatransferase, EC 2.7.4.6
   ATP + dIDP <=> ADP + dITP  (cytosol)

37. 2'-Deoxyinosine-5'-triphosphate pyrophosphohydrolase, EC 3.6.1.19
   H2O + dITP => PPi + dIMP  (cytosol)

38. 1-(5-Phosphoribosyl)-5-amino-4-carboxyimidazole:L-aspartate ligase, EC 6.3.2.6
   ATP + L-Aspartate + 5'-Phosphoribosyl-4-carboxy-5-aminoimidazole => ADP + Phosphate + 2 H+ + SAICAR  (cytosol)

39. 5-carboxyamino-1-(5-phospho-D-ribosyl)imidazole carboxymutase, EC 5.4.99.18
   5'-Phosphoribosyl-4-carboxy-5-aminoimidazole => H+ + 5-phosphoribosyl-5-carboxyaminoimidazole  (cytosol)

40. Ribonucleotide reductase: GDP, EC 1.17.4.1
   GDP + trdrd => H2O + dGDP + trdox  (cytosol)

Subsystem: Purine metabolism